blankName (saracardoso/Metabolic_Models): Transport reactions (part 13 of 22)
Organism: Homo sapiens
4034 reactions and 586 genes.

2114. MAR01095
   H+ [cytosol] <-> H+ [nucleus]
   Rhea 34982, 34979

2115. MAR04274
   deamido-NAD [cytosol] <-> deamido-NAD [nucleus]
   MetaNetX MNXR97625

2116. MAR04277
   NH3 [cytosol] -> NH3 [nucleus]
   MetaNetX MNXR101950 Closed in the default model.

2117. MAR04535
   CMP-N-acetylneuraminate [cytosol] -> CMP-N-acetylneuraminate [nucleus]
   Genes: SLC35A1
   MetaNetX MNXR96802 Closed in the default model.

2118. MAR04893
   H2O [cytosol] <-> H2O [nucleus]
   Rhea 29670, 29667; MetaNetX MNXR98641

2119. MAR04904
   O2 [cytosol] <-> O2 [nucleus]

2120. MAR04916
   CoA [cytosol] <-> CoA [nucleus]
   Evidence: PMID 14598172

2121. MAR05422
   PPi [cytosol] <-> PPi [nucleus]
   MetaNetX MNXR103112

2122. MAR05423
   CTP [cytosol] -> CTP [nucleus]
   MetaNetX MNXR96946 Closed in the default model.

2123. MAR06617
   thioredoxin [cytosol] <-> thioredoxin [nucleus]

2124. MAR06619
   oxidized thioredoxin [cytosol] <-> oxidized thioredoxin [nucleus]

2125. MAR07653
   5-pp-inspP5 [cytosol] -> 5-pp-inspP5 [nucleus]
   MetaNetX MNXR103117 Closed in the default model.

2126. MAR07664
   biocytin [cytosol] -> biocytin [nucleus]
   MetaNetX MNXR96263 Closed in the default model.

2127. MAR07712
   AMP [cytosol] -> AMP [nucleus] Closed in the default model.

2128. MAR07763
   H2O2 [cytosol] <-> H2O2 [nucleus]
   MetaNetX MNXR98640

2129. MAR07764
   Pi [cytosol] <-> Pi [nucleus]
   Rhea 32826, 32823; MetaNetX MNXR102871

2130. MAR07765
   SAM [cytosol] <-> SAM [nucleus]
   MetaNetX MNXR95809

2131. MAR07767
   SAH [cytosol] <-> SAH [nucleus]
   MetaNetX MNXR95626

2132. MAR07773
   NAD+ [cytosol] <-> NAD+ [nucleus]
   MetaNetX MNXR101900

2133. MAR07786
   ATP [cytosol] -> ATP [nucleus]
   MetaNetX MNXR96140 Closed in the default model.

2134. MAR07792
   GTP [cytosol] <-> GTP [nucleus]
   MetaNetX MNXR100462

2135. MAR07795
   ITP [cytosol] -> ITP [nucleus]
   MetaNetX MNXR100893 Closed in the default model.

2136. MAR07796
   UTP [cytosol] <-> UTP [nucleus]
   Genes: (NUP160 and NUP133 and NUP37 and NUP98 and NUP107 and NUP43 and NUP85) or NUP50 or NUP188 or NUP93 or NUP88 or NUP155 or NUP153 or NUP214 or NUP210 or NUP42 or NUP54 or NUP58 or NUP210L or RANBP2 or NUP205 or NUP35 or NUP62CL or NUP62 or LENG9

2137. MAR07855
   dITP [cytosol] -> dITP [nucleus]
   MetaNetX MNXR97482 Closed in the default model.

2138. MAR07857
   dTTP [cytosol] -> dTTP [nucleus]
   MetaNetX MNXR97810 Closed in the default model.

2139. MAR07860
   dCTP [cytosol] <-> dCTP [nucleus]
   MetaNetX MNXR97205

2140. MAR07877
   dIDP [cytosol] -> dIDP [nucleus]
   MetaNetX MNXR97458 Closed in the default model.

2141. MAR08028
   [protein]-N6,N6,N6-trimethyl-L-lysine [nucleus] -> [protein]-N6,N6,N6-trimethyl-L-lysine [endoplasmic reticulum]
   MetaNetX MNXR102039

2142. MAR08082
   cGMP [cytosol] -> cGMP [nucleus]
   MetaNetX MNXR94849 Closed in the default model.

2143. MAR08412
   O2- [cytosol] <-> O2- [nucleus]
   MetaNetX MNXR102089

2144. MAR08639
   DNA [cytosol] <-> DNA [nucleus]
   Genes: NUP160 and TPR and NDC1 and NUP133 and NUP37 and SEH1L and NUP50 and AAAS and NUP188 and RAE1 and NUP93 and NUP88 and NUP98 and NUP107 and NUP155 and GLE1 and NUP43 and NUP153 and NUP85 and NUP214 and NUP210 and NUP42 and NUP54 and NUP58 and RANBP2 and AHCTF1 and NUP205 and SEC13 and DDX19B and NUP35 and POM121 and NUP62

2145. MAR08789
   nicotinamide D-ribonucleotide [cytosol] <-> nicotinamide D-ribonucleotide [nucleus]
   MetaNetX MNXR101972

2146. MAR08837
   phosphatidylinositol-4,5-bisphosphate [cytosol] <-> phosphatidylinositol-4,5-bisphosphate [nucleus]
   MetaNetX MNXR102332

2147. MAR08838
   1-phosphatidyl-1D-myo-inositol-4-phosphate [cytosol] -> 1-phosphatidyl-1D-myo-inositol-4-phosphate [nucleus]
   MetaNetX MNXR102334 Closed in the default model.

2148. MAR08839
   1D-myo-inositol-1,3,4,5,6-pentakisphosphate [cytosol] -> 1D-myo-inositol-1,3,4,5,6-pentakisphosphate [nucleus]
   MetaNetX MNXR101557 Closed in the default model.

2149. MAR08840
   1D-myo-inositol-1,3,4,6-tetrakisphosphate [cytosol] -> 1D-myo-inositol-1,3,4,6-tetrakisphosphate [nucleus]
   MetaNetX MNXR101559 Closed in the default model.

2150. MAR08841
   1D-myo-inositol-1,4-bisphosphate [cytosol] -> 1D-myo-inositol-1,4-bisphosphate [nucleus]
   MetaNetX MNXR101569 Closed in the default model.

2151. MAR08842
   inositol-1-phosphate [cytosol] -> inositol-1-phosphate [nucleus] Closed in the default model.

2152. MAR08843
   myo-inositol-hexakisphosphate [cytosol] -> myo-inositol-hexakisphosphate [nucleus]
   MetaNetX MNXR101585 Closed in the default model.

2153. MAR08844
   1D-myo-inositol-bisdiphosphate-tetrakisphosphate [cytosol] -> 1D-myo-inositol-bisdiphosphate-tetrakisphosphate [nucleus]
   MetaNetX MNXR101585 Closed in the default model.

2154. MAR08845
   triphosphate [cytosol] <-> triphosphate [nucleus]
   MetaNetX MNXR103133

2155. MAR08909
   IDP [cytosol] -> IDP [nucleus]
   MetaNetX MNXR100809 Closed in the default model.

2156. MAR09673
   tetrahydrobiopterin [nucleus] <-> tetrahydrobiopterin [cytosol]

2157. Transport of 5,6,7,8-Tetrahydrobiopterin
   tetrahydrobiopterin [cytosol] <-> tetrahydrobiopterin [extracellular]
   Evidence: PMID 24870542

2158. MAR09674
   1,2-diacylglycerol-LD-TAG pool [nucleus] -> 1,2-diacylglycerol-LD-TAG pool [cytosol] Closed in the default model.

2159. Diacylglycerol Transport, EC 2.7.1.107
   1,2-diacylglycerol-LD-TAG pool [extracellular] <-> 1,2-diacylglycerol-LD-TAG pool [cytosol]
   MetaNetX MNXR97133

2160. MAR00791
   D-galactosyl-N-acylsphingosine [cytosol] -> D-galactosyl-N-acylsphingosine [lysosome]
   MetaNetX MNXR100012 Closed in the default model.

2161. MAR00796
   SM pool [cytosol] <-> SM pool [lysosome]
   MetaNetX MNXR104488

2162. MAR05249
   SM pool [lysosome] -> SM pool [endoplasmic reticulum] Closed in the default model.

2163. MAR00798
   sphingosine [cytosol] <-> sphingosine [lysosome]
   MetaNetX MNXR104484

2164. MAR00802
   globotriaosylceramide [cytosol] <-> globotriaosylceramide [lysosome]
   MetaNetX MNXR100012

2165. MAR00831
   GM1 [cytosol] -> GM1 [lysosome] Closed in the default model.

2166. MAR00913
   psychosine [cytosol] -> psychosine [lysosome] Closed in the default model.

2167. MAR00929
   PAPS [cytosol] -> PAPS [lysosome] Closed in the default model.

2168. MAR02087
   4-hydroxy-17beta-estradiol [cytosol] -> 4-hydroxy-17beta-estradiol [lysosome] Closed in the default model.

2169. MAR02090
   17beta-estradiol-3,4-semiquinone [cytosol] -> 17beta-estradiol-3,4-semiquinone [lysosome] Closed in the default model.

2170. MAR02101
   17beta-estradiol-2,3-semiquinone [cytosol] -> 17beta-estradiol-2,3-semiquinone [lysosome] Closed in the default model.

2171. MAR03987
   chitobiose [extracellular] -> chitobiose [lysosome]
   Evidence: PMID 17267599
   MetaNetX MNXR96669 Closed in the default model.

2172. MAR04887
   H2O [cytosol] -> H2O [lysosome]
   Evidence: PMID 3888072, 4684694
   MetaNetX MNXR98641

2173. MAR04907
   ADP [lysosome] + ATP [cytosol] -> ADP [cytosol] + ATP [lysosome]
   Genes: NME1-NME2 or NME3 or NME4 or NME5 or NME7 or AK9 or NME6 or NME1 or NME2
   Evidence: PMID 1459, 18406340, 8132483, 14598172
   KEGG R00124

2174. MAR04962
   N-acetylglucosamine [lysosome] -> N-acetylglucosamine [cytosol]
   Evidence: PMID 3988731, 6706970, 7050120
   MetaNetX MNXR95252

2175. MAR04960
   N-acetylglucosamine [cytosol] -> N-acetylglucosamine [endoplasmic reticulum]
   Evidence: PMID 3988731, 6706970, 7050120
   MetaNetX MNXR95252 Closed in the default model.

2176. MAR05047
   Pi [lysosome] -> Pi [cytosol]
   Genes: SLC25A19
   Evidence: PMID 8691743
   MetaNetX MNXR102871

2177. MAR05048
   arginine [lysosome] -> arginine [cytosol]
   Genes: SLC36A1
   Evidence: PMID 17466261, 7718542, 10049700, 10072483, 10391915, 10574970, 11004451, 11311135, 11389679, 11557028, 11564694, 11742812, 11827462, 12117417, 12824232, 14574404, 14770310, 7690540, 9751058, 9759917, 12883891, 16288981, 1904693, 4424190, 6432599, 9868191, 15465786, 16082501

2178. MAR05049
   asparagine [lysosome] -> asparagine [cytosol]
   Genes: SLC36A1
   Evidence: PMID 11452978

2179. MAR05050
   aspartate [lysosome] -> aspartate [cytosol]
   Genes: SLC36A1

2180. MAR05051
   cysteine [lysosome] -> cysteine [cytosol]
   Genes: SLC36A1
   Evidence: PMID 911815

2181. MAR05052
   glutamine [lysosome] -> glutamine [cytosol]
   Genes: SLC36A1
   Evidence: PMID 11311135, 11742806, 15280038, 16785209, 9829974

2182. MAR05053
   glycine [lysosome] -> glycine [cytosol]
   Genes: SLC36A1
   Evidence: PMID 16171773, 911815
   MetaNetX MNXR100368 Closed in the default model.

2183. MAR05054
   histidine [lysosome] -> histidine [cytosol]
   Genes: SLC36A1
   Evidence: PMID 14770310, 11004451, 15465786, 16082501, 17466261, 7718542, 10049700, 10072483, 10391915, 10574970, 11311135, 11389679, 11557028, 11564694, 11742812, 11827462, 12117417, 12824232, 14574404, 7690540, 9751058, 9759917, 12883891, 16288981, 1904693, 4424190, 6432599, 9868191
   MetaNetX MNXR100649 Closed in the default model.

2184. MAR05055
   leucine [lysosome] -> leucine [cytosol]
   Genes: SLC36A1
   Evidence: PMID 911815, 12930836, 16288981

2185. MAR05056
   lysine [lysosome] -> lysine [cytosol]
   Genes: SLC36A1
   Evidence: PMID 17466261, 7718542, 10049700, 10072483, 10391915, 10574970, 11004451, 11311135, 11389679, 11557028, 11564694, 11742812, 11827462, 12117417, 12824232, 14574404, 14770310, 7690540, 9751058, 9759917, 12883891, 16288981, 1904693, 4424190, 6432599, 9868191, 15465786, 16082501

2186. MAR05057
   methionine [lysosome] -> methionine [cytosol]
   Genes: SLC36A1
   Evidence: PMID 12930836, 16288981, 911815, 10049700, 10574970, 11389679, 11557028, 11564694, 12824232, 14574404

2187. MAR05058
   phenylalanine [lysosome] -> phenylalanine [cytosol]
   Genes: SLC36A1
   Evidence: PMID 10049700, 10574970, 11389679, 11557028, 11564694, 12824232, 14574404

2188. MAR05059
   proline [lysosome] -> proline [cytosol]
   Genes: SLC36A1
   Evidence: PMID 11004451, 911815
   MetaNetX MNXR103211 Closed in the default model.

2189. MAR05060
   serine [lysosome] -> serine [cytosol]
   Genes: SLC36A1
   Evidence: PMID 11004451, 911815

2190. MAR05061
   tryptophan [lysosome] -> tryptophan [cytosol]
   Genes: SLC36A1

2191. MAR05062
   tyrosine [lysosome] -> tyrosine [cytosol]
   Genes: OCA2 or SLC36A1
   Evidence: PMID 12930836, 16288981, 911815, 10049700, 10574970, 11389679, 11557028, 11564694, 12824232, 14574404

2192. MAR05063
   valine [lysosome] -> valine [cytosol]
   Genes: SLC36A1

2193. MAR05064
   alanine [lysosome] -> alanine [cytosol]
   Genes: SLC36A1
   Evidence: PMID 4684694, 911815
   MetaNetX MNXR95704 Closed in the default model.

2194. MAR05065
   isoleucine [lysosome] -> isoleucine [cytosol]
   Genes: SLC36A1
   Evidence: PMID 11004451, 11078698, 11311135, 11742806, 16785209, 911815

2195. MAR05066
   threonine [lysosome] -> threonine [cytosol]
   Genes: SLC36A1
   Evidence: PMID 911815

2196. MAR05067
   glutamate [lysosome] -> glutamate [cytosol]
   Genes: SLC36A1
   MetaNetX MNXR100301

2197. MAR05226
   GM2A [cytosol] -> GM2A [lysosome] Closed in the default model.

2198. MAR05228
   apocytochrome-C [cytosol] -> apocytochrome-C [lysosome] Closed in the default model.

2199. MAR05230
   LPL [cytosol] -> LPL [lysosome] Closed in the default model.

2200. MAR07199
   [protein]-L-serine [cytosol] -> [protein]-L-serine [lysosome] Closed in the default model.

2201. MAR07198
   [protein]-L-serine [lysosome] <-> [protein]-L-serine [endoplasmic reticulum]

2202. MAR07432
   [protein]-L-serine [Golgi apparatus] <-> [protein]-L-serine [lysosome]
   MetaNetX MNXR104656

2203. MAR07252
   D-xylose [lysosome] -> D-xylose [cytosol]
   MetaNetX MNXR105270

2204. MAR08867
   D-xylose [cytosol] <-> D-xylose [extracellular]
   Genes: SLC2A3
   MetaNetX MNXR105270

2205. MAR07283
   [protein]-L-asparagine [cytosol] -> [protein]-L-asparagine [lysosome] Closed in the default model.

2206. MAR07284
   [protein]-L-asparagine [lysosome] <-> [protein]-L-asparagine [endoplasmic reticulum]

2207. MAR07430
   mannose [lysosome] -> mannose [cytosol]
   MetaNetX MNXR101402

2208. MAR04973
   mannose [cytosol] <-> mannose [extracellular]
   Genes: SLC2A3 or SLC2A1 or SLC2A2
   Evidence: PMID 12750891
   MetaNetX MNXR101402

2209. MAR04975
   mannose [extracellular] + Na+ [extracellular] -> mannose [cytosol] + Na+ [cytosol]
   Genes: SLC5A9
   MetaNetX MNXR101404 Closed in the default model.

2210. MAR07470
   UDP-N-acetyl-D-galactosamine [cytosol] <-> UDP-N-acetyl-D-galactosamine [lysosome]
   MetaNetX MNXR105046

2211. MAR07711
   AMP [cytosol] -> AMP [lysosome] Closed in the default model.

2212. MAR07720
   CMP [cytosol] -> CMP [lysosome] Closed in the default model.

2213. MAR07724
   dTMP [cytosol] -> dTMP [lysosome] Closed in the default model.

2214. MAR07730
   CoA [cytosol] -> CoA [lysosome]
   MetaNetX MNXR96815 Closed in the default model.

2215. MAR07732
   dephospho-CoA [cytosol] -> dephospho-CoA [lysosome]
   MetaNetX MNXR97764 Closed in the default model.

2216. MAR07762
   H2O2 [cytosol] -> H2O2 [lysosome]
   MetaNetX MNXR98640 Closed in the default model.

2217. MAR07799
   ATP [cytosol] + 3 H+ [cytosol] + H2O [cytosol] -> ADP [cytosol] + 4 H+ [lysosome] + Pi [cytosol]
   Genes: ATP6V0A1 or ATP6V1H or ATP6AP1 or ATP6V0A4 or TCIRG1 or ATP6V0B or ATP6V0D2 or ATP6V0D1 or ATP6V0A2 or ATP6V0C
   MetaNetX MNXR96136 Closed in the default model.

2218. MAR07907
   de-Fuc form of PA6 [extracellular] -> de-Fuc form of PA6 [lysosome]
   MetaNetX MNXR104154

2219. MAR07927
   10-formyl-THF [cytosol] <-> 10-formyl-THF [lysosome]
   MetaNetX MNXR94672

2220. MAR08118
   pentaglutamyl-folate(DHF) [cytosol] -> pentaglutamyl-folate(DHF) [lysosome]
   MetaNetX MNXR95068 Closed in the default model.

2221. MAR08131
   dihydrofolate [cytosol] <-> dihydrofolate [lysosome]
   MetaNetX MNXR97428

2222. MAR08196
   beta-GalNAc-globoside [cytosol] -> beta-GalNAc-globoside [lysosome]
   MetaNetX MNXR95254 Closed in the default model.

2223. MAR08200
   alpha-GalNAc-globoside [cytosol] -> alpha-GalNAc-globoside [lysosome]
   MetaNetX MNXR95231 Closed in the default model.

2224. MAR08203
   globoside [cytosol] -> globoside [lysosome]
   MetaNetX MNXR100060 Closed in the default model.

2225. MAR08208
   sulfatide galactocerebroside [cytosol] -> sulfatide galactocerebroside [lysosome]
   MetaNetX MNXR104359 Closed in the default model.

2226. MAR08216
   digalactosylceramide [cytosol] -> digalactosylceramide [lysosome]
   MetaNetX MNXR97497 Closed in the default model.

2227. MAR08370
   N-acetylgalactosamine [lysosome] -> N-acetylgalactosamine [cytosol]
   MetaNetX MNXR95244

2228. MAR08193
   N-acetylgalactosamine [cytosol] -> N-acetylgalactosamine [Golgi apparatus]
   MetaNetX MNXR95244 Closed in the default model.

2229. N-Acetylgalactosamine Export
   N-acetylgalactosamine [cytosol] -> N-acetylgalactosamine [extracellular]
   Evidence: PMID 25901891

2230. MAR08588
   maltose [cytosol] -> maltose [lysosome] Closed in the default model.

2231. MAR08590
   maltotriose [cytosol] -> maltotriose [lysosome] Closed in the default model.

2232. MAR08753
   methanol [cytosol] -> methanol [lysosome]
   Rhea 34874, 34871; MetaNetX MNXR101464 Closed in the default model.

2233. MAR08765
   galactose [lysosome] -> galactose [cytosol]
   MetaNetX MNXR100035

2234. MAR04858
   galactose [cytosol] -> galactose [extracellular]
   Genes: SLC2A3 or SLC2A1 or SLC2A8 or SLC2A2 or SLC2A10
   Evidence: PMID 11780753, 11882499, 12750891, 16669350, 1701966, 3399500
   MetaNetX MNXR100025 Closed in the default model.

2235. MAR08876
   galactose [extracellular] + Na+ [extracellular] -> galactose [cytosol] + Na+ [cytosol]
   Genes: SLC5A9
   MetaNetX MNXR100017 Closed in the default model.

2236. D-Galactose Transport via Proton Symport, EC 2.4.1.92
   galactose [extracellular] + 2 H+ [extracellular] <-> galactose [cytosol] + 2 H+ [cytosol]
   Genes: SLC5A1
   Evidence: PMID 11024018, 11034615, 12748858, 2490366, 8063771
   MetaNetX MNXR100027

2237. MAR08877
   galactose [extracellular] + 2 Na+ [extracellular] -> galactose [cytosol] + 2 Na+ [cytosol]
   Genes: SLC5A1
   MetaNetX MNXR100025 Closed in the default model.

2238. Transport of D-Galactose from Extracellular Space to Cytosol of Mucosal Cells in Small Intestine
   ATP [cytosol] + galactose [extracellular] + H2O [cytosol] + 2 Na+ [extracellular] -> ADP [cytosol] + galactose [cytosol] + H+ [cytosol] + 2 Na+ [cytosol] + Pi [cytosol]
   Genes: SLC5A1
   Evidence: PMID 20522896, 14642859
   MetaNetX MNXR100011 Closed in the default model.

2239. MAR08858
   UDP [cytosol] <-> UDP [lysosome]
   MetaNetX MNXR105076

2240. MAR08875
   6-deoxy-L-galactose [lysosome] -> 6-deoxy-L-galactose [cytosol]
   MetaNetX MNXR99706

2241. MAR08885
   glucose [lysosome] -> glucose [cytosol]
   MetaNetX MNXR100188

2242. MAR05029
   glucose [cytosol] <-> glucose [extracellular]
   Genes: SLC2A3 or SLC2A9 or SLC2A1 or SLC2A11 or SLC2A8 or SLC5A2 or SLC2A5 or SLC2A12 or SLC2A6 or SLC2A2 or SLC2A14 or SLC2A4 or SLC2A7 or SLC2A10
   Evidence: PMID 11780753, 11780754, 11882499, 16314530, 16669350, 9770484
   MetaNetX MNXR100238

2243. MAR05450
   glucose [extracellular] + Na+ [extracellular] -> glucose [cytosol] + Na+ [cytosol]
   Genes: SLC5A9 or SLC5A2 or SLC5A12 or SLC5A10 or SLC5A11
   Evidence: PMID 12748858
   MetaNetX MNXR100240 Closed in the default model.

2244. MAR07675
   glucose [cytosol] <-> glucose [Golgi apparatus]
   Genes: SLC2A1
   MetaNetX MNXR100188

2245. MAR05027
   glucose [cytosol] <-> glucose [endoplasmic reticulum]
   Genes: SLC2A1
   Evidence: PMID 11780753, 11780754, 11882499, 16314530, 16669350, 9770484
   MetaNetX MNXR100188

2246. Glucose Transport via Membrane Vesicle, EC 3.2.1.31
   glucose [endoplasmic reticulum] -> glucose [extracellular]
   Evidence: PMID 11882499
   MetaNetX MNXR100188 Closed in the default model.

2247. MAR08884
   glucose [extracellular] + 2 Na+ [extracellular] -> glucose [cytosol] + 2 Na+ [cytosol]
   Genes: SLC5A1
   MetaNetX MNXR100241 Closed in the default model.

2248. Transport of D-Glucose  via Proton Symport, EC 3.2.1.50
   glucose [extracellular] + 2 H+ [extracellular] -> glucose [cytosol] + 2 H+ [cytosol]
   Genes: SLC5A1
   Evidence: PMID 11024018, 11034615, 12748858, 2490366, 8063771
   MetaNetX MNXR100239 Closed in the default model.

2249. Transport of D-Glucose from Extracellular Space to Cytosol of Mucosal Cells in Small Intestine
   ATP [cytosol] + glucose [extracellular] + H2O [cytosol] + 2 Na+ [extracellular] -> ADP [cytosol] + glucose [cytosol] + H+ [cytosol] + 2 Na+ [cytosol] + Pi [cytosol]
   Genes: SLC5A1
   Evidence: PMID 20522896, 14642859
   MetaNetX MNXR100225 Closed in the default model.

2250. MAR08908
   H+ [cytosol] + L-iduronic acid [cytosol] <-> H+ [lysosome] + L-iduronic acid [lysosome]
   Genes: SLC17A5
   MetaNetX MNXR100806

2251. MAR09672
   fatty acid pool [lysosome] -> fatty acid pool [cytosol]

2252. MAR08720
   fatty acid pool [cytosol] -> fatty acid pool [extracellular]
   MetaNetX MNXR103996

2253. fatty acid pool transport (Cytosol to Peroxisome)
   fatty acid pool [cytosol] <-> fatty acid pool [peroxisome]

2254. MAR00612
   CDP-diacylglycerol-LD-PI pool [lysosome] -> CDP-diacylglycerol-LD-PI pool [endoplasmic reticulum]

2255. MAR04961
   N-acetylglucosamine [lysosome] -> N-acetylglucosamine [endoplasmic reticulum]
   Evidence: PMID 3988731, 6706970, 7050120 Closed in the default model.

2256. MAR05250
   PI pool [lysosome] -> PI pool [endoplasmic reticulum] Closed in the default model.

2257. MAR00467
   PI pool [cytosol] <-> PI pool [endoplasmic reticulum]

2258. MAR05251
   PC-LD pool [lysosome] -> PC-LD pool [endoplasmic reticulum]

2259. MAR00461
   PC-LD pool [cytosol] <-> PC-LD pool [endoplasmic reticulum]
   Genes: PCTP
   MetaNetX MNXR102409

2260. MAR05252
   PE-LD pool [lysosome] -> PE-LD pool [endoplasmic reticulum]

2261. Transport of Lysophosphatidylethanolamine
   2 PE-LD pool [cytosol] <-> 2 PE-LD pool [endoplasmic reticulum]
   Genes: FABP1
   Evidence: PMID 9555061, 18511927, 9054409, 9082452, 19019918

2262. MAR05253
   PS-LD pool [lysosome] -> PS-LD pool [endoplasmic reticulum] Closed in the default model.

2263. MAR05255
   2-lysolecithin pool [lysosome] -> 2-lysolecithin pool [endoplasmic reticulum]

2264. MAR00462
   2-lysolecithin pool [cytosol] <-> 2-lysolecithin pool [endoplasmic reticulum]

2265. MAR09738
   (10Z)-heptadecenoic acid [lysosome] -> (10Z)-heptadecenoic acid [cytosol]

2266. MAR09739
   (11Z,14Z)-eicosadienoic acid [lysosome] -> (11Z,14Z)-eicosadienoic acid [cytosol]

2267. MAR09740
   (11Z,14Z,17Z)-eicosatrienoic acid [lysosome] -> (11Z,14Z,17Z)-eicosatrienoic acid [cytosol]

2268. MAR09741
   (13Z)-eicosenoic acid [lysosome] -> (13Z)-eicosenoic acid [cytosol]

2269. MAR09742
   (13Z)-octadecenoic acid [lysosome] -> (13Z)-octadecenoic acid [cytosol]

2270. MAR09743
   (13Z,16Z)-docosadienoic acid [lysosome] -> (13Z,16Z)-docosadienoic acid [cytosol]

2271. MAR09744
   (4Z,7Z,10Z,13Z,16Z)-DPA [lysosome] -> (4Z,7Z,10Z,13Z,16Z)-DPA [cytosol]

2272. MAR09745
   (6Z,9Z)-octadecadienoic acid [lysosome] -> (6Z,9Z)-octadecadienoic acid [cytosol]

2273. MAR09746
   (6Z,9Z,12Z,15Z,18Z)-TPA [lysosome] -> (6Z,9Z,12Z,15Z,18Z)-TPA [cytosol]

2274. MAR09747
   (6Z,9Z,12Z,15Z,18Z,21Z)-THA [lysosome] -> (6Z,9Z,12Z,15Z,18Z,21Z)-THA [cytosol]

2275. MAR09748
   (7Z)-octadecenoic acid [lysosome] -> (7Z)-octadecenoic acid [cytosol]

2276. MAR09749
   (7Z)-tetradecenoic acid [lysosome] -> (7Z)-tetradecenoic acid [cytosol]

2277. MAR09750
   (9E)-tetradecenoic acid [lysosome] -> (9E)-tetradecenoic acid [cytosol]

2278. MAR09751
   (9Z,12Z,15Z,18Z)-TTA [lysosome] -> (9Z,12Z,15Z,18Z)-TTA [cytosol]

2279. MAR09752
   (9Z,12Z,15Z,18Z,21Z)-TPA [lysosome] -> (9Z,12Z,15Z,18Z,21Z)-TPA [cytosol]

2280. MAR09753
   10,13,16,19-docosatetraenoic acid [lysosome] -> 10,13,16,19-docosatetraenoic acid [cytosol]

2281. MAR09754
   10,13,16-docosatriynoic acid [lysosome] -> 10,13,16-docosatriynoic acid [cytosol]

2282. MAR09755
   12,15,18,21-tetracosatetraenoic acid [lysosome] -> 12,15,18,21-tetracosatetraenoic acid [cytosol]

2283. MAR09756
   13,16,19-docosatrienoic acid [lysosome] -> 13,16,19-docosatrienoic acid [cytosol]

2284. MAR09757
   7-palmitoleic acid [lysosome] -> 7-palmitoleic acid [cytosol]

2285. MAR09758
   8,11-eicosadienoic acid [lysosome] -> 8,11-eicosadienoic acid [cytosol]

2286. MAR09759
   9-eicosenoic acid [lysosome] -> 9-eicosenoic acid [cytosol]

2287. MAR09760
   9-heptadecylenic acid [lysosome] -> 9-heptadecylenic acid [cytosol]

2288. MAR09761
   adrenic acid [lysosome] -> adrenic acid [cytosol]

2289. MAR09762
   arachidonate [lysosome] -> arachidonate [cytosol]

2290. MAR09763
   behenic acid [lysosome] -> behenic acid [cytosol]

2291. MAR09764
   cerotic acid [lysosome] -> cerotic acid [cytosol]

2292. MAR09765
   cis-cetoleic acid [lysosome] -> cis-cetoleic acid [cytosol]

2293. MAR09766
   cis-erucic acid [lysosome] -> cis-erucic acid [cytosol]

2294. MAR09767
   cis-gondoic acid [lysosome] -> cis-gondoic acid [cytosol]

2295. MAR09768
   cis-vaccenic acid [lysosome] -> cis-vaccenic acid [cytosol]

2296. MAR09769
   DHA [lysosome] -> DHA [cytosol]

2297. MAR09770
   dihomo-gamma-linolenate [lysosome] -> dihomo-gamma-linolenate [cytosol]

2298. MAR09771
   DPA [lysosome] -> DPA [cytosol]

2299. MAR09772
   eicosanoate [lysosome] -> eicosanoate [cytosol]

2300. MAR09773
   elaidate [lysosome] -> elaidate [cytosol]

2301. MAR09774
   EPA [lysosome] -> EPA [cytosol]

2302. MAR09775
   gamma-linolenate [lysosome] -> gamma-linolenate [cytosol]

2303. MAR09776
   henicosanoic acid [lysosome] -> henicosanoic acid [cytosol]

2304. MAR09777
   lauric acid [lysosome] -> lauric acid [cytosol]

2305. MAR09778
   lignocerate [lysosome] -> lignocerate [cytosol]

2306. MAR09779
   linoleate [lysosome] -> linoleate [cytosol]

2307. MAR09780
   linolenate [lysosome] -> linolenate [cytosol]

2308. MAR09781
   margaric acid [lysosome] -> margaric acid [cytosol]

2309. MAR09782
   mead acid [lysosome] -> mead acid [cytosol]

2310. MAR09783
   myristic acid [lysosome] -> myristic acid [cytosol]

2311. MAR09784
   nervonic acid [lysosome] -> nervonic acid [cytosol]

2312. MAR00339
   ATP [cytosol] + H2O [cytosol] + nervonic acid [cytosol] -> ADP [cytosol] + H+ [cytosol] + nervonic acid [extracellular] + Pi [cytosol]
   Genes: ABCA1 Closed in the default model.

2313. MAR00336
   nervonic acid [extracellular] -> nervonic acid [cytosol]
   Genes: SLC27A6 or FABP3 or SLC27A1 or CD36 or SLC27A3 or FABP2 or FABP1 or FABP7 or FABP5 or SLC27A4 or FABP6 or FABP4 or FABP12 or FABP9

2314. MAR08947, EC 6.2.1.-
   Na+ [extracellular] + nervonic acid [extracellular] -> Na+ [cytosol] + nervonic acid [cytosol]
   Genes: SLC27A6 or SLC27A1 or SLC27A3 or SLC27A4
   MetaNetX MNXR99460 Closed in the default model.

2315. Transport of 15-Tetracosenoate, Diffusion
   ATP [cytosol] + H2O [cytosol] + nervonic acid [extracellular] -> ADP [cytosol] + H+ [cytosol] + nervonic acid [cytosol] + Pi [cytosol]
   Genes: SLC27A5 or SLC27A6 or SLC27A1 or SLC27A2 or SLC27A3 or SLC27A4
   Evidence: PMID 16868315, 17901542, 16357361, 17495600 Closed in the default model.

2316. MAR09785
   nonadecylic acid [lysosome] -> nonadecylic acid [cytosol]

2317. MAR00281
   ATP [cytosol] + H2O [cytosol] + nonadecylic acid [cytosol] -> ADP [cytosol] + H+ [cytosol] + nonadecylic acid [extracellular] + Pi [cytosol]
   Genes: ABCA1 Closed in the default model.

2318. MAR00278
   nonadecylic acid [extracellular] -> nonadecylic acid [cytosol]
   Genes: SLC27A6 or FABP3 or SLC27A1 or CD36 or SLC27A3 or FABP2 or FABP1 or FABP7 or FABP5 or SLC27A4 or FABP6 or FABP4 or FABP12 or FABP9 Closed in the default model.

2319. MAR09786
   oleate [lysosome] -> oleate [cytosol]

2320. MAR00265
   ATP [cytosol] + H2O [cytosol] + oleate [cytosol] -> ADP [cytosol] + H+ [cytosol] + oleate [extracellular] + Pi [cytosol]
   Genes: ABCA1
   Evidence: PMID 16858612
   MetaNetX MNXR105488

2321. MAR00262
   oleate [extracellular] -> oleate [cytosol]
   Genes: SLC27A6 or FABP3 or SLC27A1 or CD36 or SLC27A3 or FABP2 or FABP1 or FABP7 or FABP5 or SLC27A4 or FABP6 or FABP4 or FABP12 or FABP9
   Evidence: PMID 12883891, 12856180, 11023036, 1554704, 18021224, 4553030, 793184, 8725559, 8781017, 12739169
   MetaNetX MNXR99110 Closed in the default model.

2322. MAR08940, EC 6.2.1.-
   Na+ [extracellular] + oleate [extracellular] -> Na+ [cytosol] + oleate [cytosol]
   Genes: SLC27A6 or SLC27A1 or SLC27A3 or SLC27A4
   MetaNetX MNXR99453 Closed in the default model.

2323. Uptake of Octadecenoate
   ATP [cytosol] + CoA [cytosol] + oleate [extracellular] -> AMP [cytosol] + oleoyl-CoA [cytosol] + PPi [cytosol]
   Genes: SLC27A4
   Evidence: PMID 10518211, 20086080, 12856180, 26635907
   MetaNetX MNXR102175

2324. Fatty Acid Intracellular Transport
   oleoyl-CoA [cytosol] <-> oleoyl-CoA [peroxisome]
   MetaNetX MNXR102156

2325. Postulated Transport Reaction, EC 2.3.1.86
   oleoyl-CoA [cytosol] <-> oleoyl-CoA [mitochondria]
   MetaNetX MNXR102156

2326. MAR09787
   omega-3-arachidonic acid [lysosome] -> omega-3-arachidonic acid [cytosol]

2327. MAR00359
   ATP [cytosol] + H2O [cytosol] + omega-3-arachidonic acid [cytosol] -> ADP [cytosol] + H+ [cytosol] + omega-3-arachidonic acid [extracellular] + Pi [cytosol]
   Genes: ABCA1

2328. MAR00356
   omega-3-arachidonic acid [extracellular] -> omega-3-arachidonic acid [cytosol]
   Genes: SLC27A6 or FABP3 or SLC27A1 or CD36 or SLC27A3 or FABP2 or FABP1 or FABP7 or FABP5 or SLC27A4 or FABP6 or FABP4 or FABP12 or FABP9 Closed in the default model.

2329. MAR09788
   palmitate [lysosome] -> palmitate [cytosol]

2330. MAR09789
   palmitolate [lysosome] -> palmitolate [cytosol]

2331. MAR09790
   pentadecylic acid [lysosome] -> pentadecylic acid [cytosol]

2332. MAR00215
   ATP [cytosol] + H2O [cytosol] + pentadecylic acid [cytosol] -> ADP [cytosol] + H+ [cytosol] + pentadecylic acid [extracellular] + Pi [cytosol]
   Genes: ABCA1

2333. MAR00212
   pentadecylic acid [extracellular] -> pentadecylic acid [cytosol]
   Genes: SLC27A6 or FABP3 or SLC27A1 or CD36 or SLC27A3 or FABP2 or FABP1 or FABP7 or FABP5 or SLC27A4 or FABP6 or FABP4 or FABP12 or FABP9 Closed in the default model.

2334. MAR09791
   physeteric acid [lysosome] -> physeteric acid [cytosol]

2335. MAR00211
   ATP [cytosol] + H2O [cytosol] + physeteric acid [cytosol] -> ADP [cytosol] + H+ [cytosol] + physeteric acid [extracellular] + Pi [cytosol]
   Genes: ABCA1

2336. MAR00208
   physeteric acid [extracellular] -> physeteric acid [cytosol]
   Genes: SLC27A6 or FABP3 or SLC27A1 or CD36 or SLC27A3 or FABP2 or FABP1 or FABP7 or FABP5 or SLC27A4 or FABP6 or FABP4 or FABP12 or FABP9 Closed in the default model.

2337. MAR09792
   stearate [lysosome] -> stearate [cytosol]

2338. MAR00253
   ATP [cytosol] + H2O [cytosol] + stearate [cytosol] -> ADP [cytosol] + H+ [cytosol] + Pi [cytosol] + stearate [extracellular]
   Genes: ABCA1
   Evidence: PMID 16858612
   MetaNetX MNXR105489

2339. MAR00248
   stearate [extracellular] -> stearate [cytosol]
   Genes: SLC27A6 or FABP3 or SLC27A1 or CD36 or SLC27A3 or FABP2 or FABP1 or FABP7 or FABP5 or SLC27A4 or FABP6 or FABP4 or FABP12 or FABP9
   Evidence: PMID 12883891, 12856180, 11023036, 1554704, 18021224, 4553030, 793184, 8725559, 8781017, 12739169
   MetaNetX MNXR104604 Closed in the default model.

2340. MAR08941, EC 6.2.1.-
   Na+ [extracellular] + stearate [extracellular] -> Na+ [cytosol] + stearate [cytosol]
   Genes: SLC27A6 or SLC27A1 or SLC27A3 or SLC27A4
   MetaNetX MNXR99454 Closed in the default model.

2341. Uptake of Octadecanoate (N-C18:0)
   ATP [cytosol] + CoA [cytosol] + stearate [extracellular] -> AMP [cytosol] + PPi [cytosol] + stearoyl-CoA [cytosol]
   Evidence: PMID 10518211, 20086080, 12856180, 26635907
   MetaNetX MNXR102141 Closed in the default model.

2342. Fatty Acid Intracellular Transport, EC 2.4.99.7
   stearoyl-CoA [cytosol] -> stearoyl-CoA [peroxisome]
   MetaNetX MNXR104598 Closed in the default model.

2343. Transport of Stearoyl Coenzyme A from Cytosol to Peroxisomes
   ATP [cytosol] + H2O [cytosol] + stearoyl-CoA [cytosol] -> ADP [cytosol] + H+ [cytosol] + Pi [cytosol] + stearoyl-CoA [peroxisome]
   Genes: ABCD1
   MetaNetX MNXR104597 Closed in the default model.

2344. MAR09793
   stearidonic acid [lysosome] -> stearidonic acid [cytosol]
   Genes: SLC27A5

2345. MAR00355
   ATP [cytosol] + H2O [cytosol] + stearidonic acid [cytosol] -> ADP [cytosol] + H+ [cytosol] + Pi [cytosol] + stearidonic acid [extracellular]
   Genes: ABCA1

2346. MAR00352
   stearidonic acid [extracellular] -> stearidonic acid [cytosol]
   Genes: SLC27A6 or FABP3 or SLC27A1 or CD36 or SLC27A3 or FABP2 or FABP1 or FABP7 or FABP5 or SLC27A4 or FABP6 or FABP4 or FABP12 or FABP9 Closed in the default model.

2347. MAR09794
   tricosanoic acid [lysosome] -> tricosanoic acid [cytosol]

2348. MAR00329
   ATP [cytosol] + H2O [cytosol] + tricosanoic acid [cytosol] -> ADP [cytosol] + H+ [cytosol] + Pi [cytosol] + tricosanoic acid [extracellular]
   Genes: ABCA1

2349. MAR00326
   tricosanoic acid [extracellular] -> tricosanoic acid [cytosol]
   Genes: SLC27A6 or FABP3 or SLC27A1 or CD36 or SLC27A3 or FABP2 or FABP1 or FABP7 or FABP5 or SLC27A4 or FABP6 or FABP4 or FABP12 or FABP9 Closed in the default model.

2350. MAR09795
   tridecylic acid [lysosome] -> tridecylic acid [cytosol]

2351. MAR00194
   ATP [cytosol] + H2O [cytosol] + tridecylic acid [cytosol] -> ADP [cytosol] + H+ [cytosol] + Pi [cytosol] + tridecylic acid [extracellular]
   Genes: ABCA1

2352. MAR00191
   tridecylic acid [extracellular] -> tridecylic acid [cytosol]
   Genes: SLC27A6 or FABP3 or SLC27A1 or CD36 or SLC27A3 or FABP2 or FABP1 or FABP7 or FABP5 or SLC27A4 or FABP6 or FABP4 or FABP12 or FABP9 Closed in the default model.

2353. MAR09796
   ximenic acid [lysosome] -> ximenic acid [cytosol]

2354. MAR00347
   ATP [cytosol] + H2O [cytosol] + ximenic acid [cytosol] -> ADP [cytosol] + H+ [cytosol] + Pi [cytosol] + ximenic acid [extracellular]
   Genes: ABCA1

2355. MAR00344
   ximenic acid [extracellular] -> ximenic acid [cytosol]
   Genes: SLC27A6 or FABP3 or SLC27A1 or CD36 or SLC27A3 or FABP2 or FABP1 or FABP7 or FABP5 or SLC27A4 or FABP6 or FABP4 or FABP12 or FABP9 Closed in the default model.

2356. MAR00731
   ceramide pool [cytosol] -> ceramide pool [Golgi apparatus]
   Genes: CERT1 Closed in the default model.

2357. MAR00732
   CoA [cytosol] -> CoA [Golgi apparatus]
   MetaNetX MNXR96815 Closed in the default model.

2358. MAR00918
   UDP-galactose [cytosol] + UMP [Golgi apparatus] <-> UDP-galactose [Golgi apparatus] + UMP [cytosol]
   Genes: SLC35A3 or SLC35D2 or SLC35B4 or SLC35D2-HSD17B3
   MetaNetX MNXR105067

2359. MAR07715
   UMP [cytosol] -> UMP [lysosome]
   Rhea 27929, 27926 Closed in the default model.

2360. MAR07204
   UDP-glucuronate [cytosol] + UMP [Golgi apparatus] <-> UDP-glucuronate [Golgi apparatus] + UMP [cytosol]
   MetaNetX MNXR105065

2361. MAR07433
   UDP-N-acetyl-D-galactosamine [cytosol] + UMP [Golgi apparatus] <-> UDP-N-acetyl-D-galactosamine [Golgi apparatus] + UMP [cytosol]
   Genes: SLC35A2
   MetaNetX MNXR105081

2362. MAR07434
   UDP-N-acetylglucosamine [cytosol] + UMP [Golgi apparatus] <-> UDP-N-acetylglucosamine [Golgi apparatus] + UMP [cytosol]
   Genes: SLC35D2 or SLC35D2-HSD17B3
   MetaNetX MNXR105086

2363. MAR04879
   UDP-glucose [cytosol] + UMP [endoplasmic reticulum] <-> UDP-glucose [endoplasmic reticulum] + UMP [cytosol]
   Evidence: PMID 9759482
   MetaNetX MNXR105067

2364. MAR04880
   UDP-glucuronate [cytosol] + UMP [endoplasmic reticulum] <-> UDP-glucuronate [endoplasmic reticulum] + UMP [cytosol]
   Genes: SLC35D1
   Evidence: PMID 9759482
   MetaNetX MNXR105065

2365. MAR08859
   UMP [cytosol] -> UMP [endoplasmic reticulum]
   Rhea 27929, 27926; MetaNetX MNXR105127 Closed in the default model.

2366. MAR04881
   UDP-N-acetylglucosamine [cytosol] + UMP [endoplasmic reticulum] -> UDP-N-acetylglucosamine [endoplasmic reticulum] + UMP [cytosol]
   Genes: SLC35D2 or SLC35D2-HSD17B3
   Evidence: PMID 12759756, 17466261, 9759482
   MetaNetX MNXR105086

2367. MAR06385
   UDP-galactose [cytosol] + UMP [endoplasmic reticulum] -> UDP-galactose [endoplasmic reticulum] + UMP [cytosol]
   Genes: SLC35A2
   Evidence: PMID 12759756
   MetaNetX MNXR105062 Closed in the default model.

2368. MAR04892
   H2O [cytosol] <-> H2O [Golgi apparatus]
   Rhea 29670, 29667; MetaNetX MNXR98641

2369. MAR04955
   disialyl-T antigen [Golgi apparatus] -> disialyl-T antigen [cytosol] Closed in the default model.

2370. MAR07173
   disialyl-T antigen [cytosol] -> disialyl-T antigen [extracellular] Closed in the default model.

2371. MAR07201
   Xyl-L-Ser-[protein] [endoplasmic reticulum] -> Xyl-L-Ser-[protein] [Golgi apparatus]
   MetaNetX MNXR105244

2372. MAR07431
   [protein]-L-serine [cytosol] -> [protein]-L-serine [Golgi apparatus] Closed in the default model.

2373. MAR07437
   sialyl-Tn antigen [Golgi apparatus] -> sialyl-Tn antigen [cytosol] Closed in the default model.

2374. MAR07184
   sialyl-Tn antigen [cytosol] -> sialyl-Tn antigen [extracellular] Closed in the default model.

2375. MAR07693
   CMP [Golgi apparatus] + CMP-N-acetylneuraminate [cytosol] <-> CMP [cytosol] + CMP-N-acetylneuraminate [Golgi apparatus]
   Genes: SLC35A1
   MetaNetX MNXR96801

2376. MAR07740
   PAPS [cytosol] <-> PAPS [Golgi apparatus]
   Genes: SLC35B2
   MetaNetX MNXR102380

2377. MAR07743
   GDP [cytosol] + H+ [cytosol] <-> GDP [Golgi apparatus] + H+ [Golgi apparatus]
   Genes: KPNA6 or XPO7 or XPO6

2378. MAR07793
   H+ [cytosol] <-> H+ [Golgi apparatus]
   Rhea 34982, 34979; MetaNetX MNXR100765

2379. MAR08084
   cGMP [cytosol] -> cGMP [Golgi apparatus] Closed in the default model.

2380. MAR08086
   cAMP [cytosol] -> cAMP [Golgi apparatus] Closed in the default model.

2381. MAR08146
   glucosylceramide pool [cytosol] -> glucosylceramide pool [Golgi apparatus]
   Genes: CERT1
   MetaNetX MNXR96646 Closed in the default model.

2382. MAR08153
   gal-glcnac-gal-globoside [cytosol] -> gal-glcnac-gal-globoside [Golgi apparatus]
   MetaNetX MNXR99935 Closed in the default model.

2383. MAR08157
   sialyl(1,3)-sialyl(2,6)-galactosylgloboside [cytosol] -> sialyl(1,3)-sialyl(2,6)-galactosylgloboside [Golgi apparatus]
   MetaNetX MNXR95280 Closed in the default model.

2384. MAR08160
   sialyl(2,3)-sialyl(2,6)-galactosylgloboside [cytosol] -> sialyl(2,3)-sialyl(2,6)-galactosylgloboside [Golgi apparatus]
   MetaNetX MNXR95282 Closed in the default model.

2385. MAR08163
   disialylgalactosylgloboside [cytosol] -> disialylgalactosylgloboside [Golgi apparatus]
   MetaNetX MNXR95286 Closed in the default model.

2386. MAR08195
   beta-GalNAc-globoside [cytosol] -> beta-GalNAc-globoside [Golgi apparatus]
   MetaNetX MNXR95254 Closed in the default model.

2387. MAR08199
   alpha-GalNAc-globoside [cytosol] -> alpha-GalNAc-globoside [Golgi apparatus]
   MetaNetX MNXR95231 Closed in the default model.

2388. MAR08205
   D-galactosyl-N-acylsphingosine [cytosol] -> D-galactosyl-N-acylsphingosine [Golgi apparatus]
   MetaNetX MNXR100014 Closed in the default model.

2389. MAR08207
   sulfatide galactocerebroside [cytosol] -> sulfatide galactocerebroside [Golgi apparatus]
   MetaNetX MNXR104359 Closed in the default model.

2390. MAR08213
   digalactosylceramidesulfate [cytosol] -> digalactosylceramidesulfate [Golgi apparatus]
   MetaNetX MNXR97466 Closed in the default model.

2391. MAR08215
   digalactosylceramide [cytosol] -> digalactosylceramide [Golgi apparatus]
   MetaNetX MNXR97482 Closed in the default model.

2392. MAR08222
   fucosyl-galactosylgloboside [cytosol] -> fucosyl-galactosylgloboside [Golgi apparatus]
   MetaNetX MNXR99705 Closed in the default model.

2393. MAR08230
   9-O-acetylated-GD3 [cytosol] -> 9-O-acetylated-GD3 [Golgi apparatus]
   MetaNetX MNXR102104 Closed in the default model.